Glutathione metabolism in Acinetobacter baumannii strain 470.774
Subsystem of iCN718 strain model 470.774, a genome-scale metabolic model of Acinetobacter baumannii strain 470.774. It holds 5 reactions and 8 genes.

1. Alanyl aminopeptidase (cys-gly), EC 3.4.11.1, 3.4.11.2, 3.4.11.23
   Cys Gly C5H10N2O3S + H2O -> L-Cysteine + Glycine  (cytosol)
   Genes: ABAYE3540 or ABAYE1469 or ABAYE1209

2. Gamma-glutamylcysteine synthetase, EC 6.3.2.2
   ATP C10H12N5O13P3 + L-Cysteine + L-Glutamate <-> ADP C10H12N5O10P2 + Gamma-L-Glutamyl-L-cysteine + H+ + Phosphate  (cytosol)
   Genes: ABAYE0116

3. Glutathione synthetase, EC 6.3.2.3
   ATP C10H12N5O13P3 + Gamma-L-Glutamyl-L-cysteine + Glycine <-> ADP C10H12N5O10P2 + Reduced glutathione + H+ + Phosphate  (cytosol)
   Genes: ABAYE0147

4. Glutathione peridoxase, EC 1.11.1.9
   2 Reduced glutathione + Hydrogen peroxide <-> Oxidized glutathione + 2 H2O  (cytosol)
   Genes: ABAYE2184 or ABAYE3713

5. Glutathione hydralase (periplasmic), EC 3.4.19, 3.4.19.13
   Reduced glutathione + H2O -> Cys Gly C5H10N2O3S + L-Glutamate  (cytosol)
   Genes: ABAYE2905

Genes: ABAYE3540, ABAYE1469, ABAYE1209, ABAYE2184, ABAYE3713, ABAYE2905, ABAYE0116, ABAYE0147